# Protein export - Rhodopseudomonas palustris DX-1
KEGG pathway rpx03060
Organism: Rhodopseudomonas palustris DX-1 (Prokaryotes > Bacteria > Alphaproteobacteria > Rhodopseudomonas)
Projected from a reference pathway through KEGG orthologs, so not all of it need apply to this organism.
Only part of this genome's gene assignments is listed here.
Class: Genetic Information Processing > Folding, sorting and degradation

## Genes
ffs (Rpdx1_R0010): signal recognition particle 4.5S RNA [K01983]
Rpdx1_0541: preprotein translocase, SecA subunit [K03070; EC 7.4.2.8]
Rpdx1_0988: signal peptidase I [K03100; EC 3.4.21.89]
Rpdx1_2811: signal peptidase I [K03100; EC 3.4.21.89]
Rpdx1_4593: lipoprotein signal peptidase [K03101; EC 3.4.23.36]
Rpdx1_0390: signal recognition particle protein [K03106; EC 3.6.5.4]
